iSB619 (mtefagh/sparseQFCA.jl): Methionine Metabolism
Organism: an organism or community that the file does not name
3 reactions and 25 genes.
The model file names no subsystems; reactions are grouped by the subsystem or pathway that their identifiers have in BiGG, VMH, KEGG or MetaCyc, so a group may be only a fragment of its pathway.

reaction | equation | compartment | EC | gene rule | PMID
CYSTL: Cystathionine b-lyase | 2-Oxobutanoate [cytosol] + 1.12218e-14 C'-(3-Indolyl)-glycerol 3-phosphate [cytosol] + 1.19371e-12 N-Acetyl-D-glucosamine 1-phosphate [cytosol] + 23.4965 ATP C10H12N5O13P3 [cytosol] + L-Cysteine [cytosol] + 7.10543e-15 DUDP C9H11N2O11P2 [cytosol] + 7.36246 D-Fructose 6-phosphate [cytosol] + 7.36246 Glyceraldehyde 3-phosphate [cytosol] + 0.025864 GTP C10H12N5O14P3 [cytosol] + 0.428745 H2O [cytosol] + 29.926 H+ [extracellular space] + 9.1859e-11 5-Phospho-alpha-D-ribose 1-diphosphate [cytosol] + 1.12218e-14 L-Serine [cytosol] + 6.12251e-12 Succinyl-CoA [cytosol] + 27.0402 L-Threonine [extracellular space] + 2.88576 Uracil [extracellular space] + 0.0640771 Urea CH4N2O [cytosol] + 23.1577 Uridine [cytosol] + 1.19371e-12 UTP C9H11N2O15P3 [cytosol] + 0.364667 L-Valine [extracellular space] + 9.64347 Xanthine [cytosol] -> 23.4965 ADP C10H12N5O10P2 [cytosol] + 0.0640771 CO2 [cytosol] + 6.12251e-12 CoA [cytosol] + 7.10543e-15 DUMP C9H11N2O8P [cytosol] + 7.36246 D-Erythrose 4-phosphate [cytosol] + 0.025864 GDP C10H12N5O11P2 [cytosol] + 53.3202 H+ [cytosol] + L-Homocysteine [cytosol] + 0.128154 Ammonium [cytosol] + 0.364667 Phosphate [cytosol] + 9.30527e-11 Diphosphate [cytosol] + Pyruvate [cytosol] + 6.12251e-12 Succinate [cytosol] + 27.0402 L-Threonine [cytosol] + 1.12218e-14 L-Tryptophan [cytosol] + 1.19371e-12 UDP-N-acetyl-D-glucosamine [cytosol] + 4.44089e-16 UDP C9H11N2O12P2 [cytosol] + 23.1577 UMP C9H11N2O9P [cytosol] + 2.88576 Uracil [cytosol] + 0.364667 L-Valine [cytosol] + 9.64347 Xanthine [extracellular space] + 9.1859e-11 Xanthosine 5'-phosphate [cytosol] + 7.36246 D-Xylulose 5-phosphate [cytosol] | several | 4.4.1.8 | SA_RS01980 and SA_RS01985 and SA_RS02390 and SA_RS06165 and SA_RS06170 and SA_RS06690 and SA_RS06845 and SA_RS06850 and SA_RS11370 and SA_RS07420 and SA_RS05925 and SA2088 and SA_RS11965 and SA_RS11970 and SA_RS11975 and SA_RS11980 and SA_RS11985 and SA_RS11990 and SA_RS06240 and SA_RS08115 and SA_RS08115 and SA_RS07035 and SA_RS02140 and SA_RS02140 and SA_RS02135 | -
HCYSMT: Homocysteine S-methyltransferase | 2.36885 N-Acetyl-D-glucosamine 1-phosphate [cytosol] + S-Adenosyl-L-methionine [cytosol] + 8.10463e-15 ATP C10H12N5O13P3 [cytosol] + 3.47188e-14 GTP C10H12N5O14P3 [cytosol] + 8.10463e-15 H2O [cytosol] + 1.36885 H+ [cytosol] + L-Homocysteine [cytosol] + 3.47188e-14 Uridine [cytosol] + 2.36885 UTP C9H11N2O15P3 [cytosol] + 8.10463e-15 L-Valine [extracellular space] -> 8.10463e-15 ADP C10H12N5O10P2 [cytosol] + S-Adenosyl-L-homocysteine [cytosol] + 3.47188e-14 GDP C10H12N5O11P2 [cytosol] + L-Methionine [cytosol] + 8.10463e-15 Phosphate [cytosol] + 2.36885 Diphosphate [cytosol] + 2.36885 UDP-N-acetyl-D-glucosamine [cytosol] + 3.47188e-14 UMP C9H11N2O9P [cytosol] + 8.10463e-15 L-Valine [cytosol] | several | 2.1.1, 2.1.1.10 | SA_RS01975 and SA_RS11370 and SA_RS08115 | -
METAT: Methionine adenosyltransferase | ATP C10H12N5O13P3 + H2O + L-Methionine -> S-Adenosyl-L-methionine + Phosphate + Diphosphate | cytosol | 2.5.1.6 | SA_RS09055 | -

Genes: SA_RS09055, SA_RS01980, SA_RS01985, SA_RS02390, SA_RS06165, SA_RS06170, SA_RS06690, SA_RS06845, SA_RS06850, SA_RS11370, SA_RS07420, SA_RS05925, SA2088, SA_RS11965, SA_RS11970, SA_RS11975, SA_RS11980, SA_RS11985, SA_RS11990, SA_RS06240, SA_RS08115, SA_RS07035, SA_RS02140, SA_RS02135, SA_RS01975